One subsystem of lactis_quercetin (AndrasHartmann/OptPipe), a genome-scale metabolic model of Lactococcus lactis: 479 reactions and 339 genes (part 2 of 2).

- 3 Oxotetradecanoyl acyl carrier protein + H + Nicotinamide adenine dinucleotide phosphate reduced → 3R 3 Hydroxytetradecanoyl acyl carrier protein + NADP+ in the cytoplasm. 3R 3 Hydroxytetradecanoyl acyl carrier proteinNADP oxidoreductase, encoded by llmg_1784.
- 3R 3 Hydroxytetradecanoyl acyl carrier protein → trans Tetradec 2 enoyl acyl carrier protein + H2O in the cytoplasm. 3R 3 Hydroxypalmitoyl acyl carrier protein hydro lyase, encoded by llmg_0538 or llmg_1781.
- trans Tetradec 2 enoyl acyl carrier protein ⇌ cis Tetradec 2 enoyl acyl carrier protein in the cytoplasm. Fatty acid enoyl isomerase FabM reaction, no gene assigned.
- trans Tetradec 2 enoyl acyl carrier protein + H + Nicotinamide adenine dinucleotide reduced → NAD+ + Tetradecanoyl acyl carrier protein in the cytoplasm. Tetradecanoyl acyl carrier proteinmalonyl CoA C acyltransferase, encoded by llmg_0539.
- H + Malonyl acyl carrier protein + Tetradecanoyl acyl carrier protein → 3 Oxohexadecanoyl acp + Acyl carrier Protein + CO2 in the cytoplasm. Tetradecanoyl acyl carrier proteinmalonyl acyl carrier protein C acyltransferase, encoded by llmg_1783.
- 3 Oxohexadecanoyl acp + H + Nicotinamide adenine dinucleotide phosphate reduced → 3R 3 Hydroxypalmitoyl acyl carrier protein + NADP+ in the cytoplasm. 3R 3 Hydroxypalmitoyl acyl carrier proteinNADP oxidoreductase, encoded by llmg_1784.
- 3R 3 Hydroxypalmitoyl acyl carrier protein → trans Hexadec 2 enoyl acyl carrier protein + H2O in the cytoplasm. 3R 3 Hydroxypalmitoyl acyl carrier protein hydro lyase, encoded by llmg_1781 or llmg_0538.
- trans Hexadec 2 enoyl acyl carrier protein ⇌ cis Hexadec 2 enoyl acyl carrier protein in the cytoplasm. Fatty acid enoyl isomerase FabM reaction, no gene assigned.
- trans Hexadec 2 enoyl acyl carrier protein + H + Nicotinamide adenine dinucleotide reduced → Hexadecanoyl acyl carrier protein + NAD+ in the cytoplasm. Hexadecanoyl acyl carrier proteinmalonyl CoA C acyltransferase, encoded by llmg_0539.
- H + Hexadecanoyl acyl carrier protein + Malonyl acyl carrier protein → 3 Oxooctadecanoyl acp + Acyl carrier Protein + CO2 in the cytoplasm. Hexadecanoyl acyl carrier proteinmalonyl acyl carrier protein C acyltransferase, encoded by llmg_1783.
- 3 Oxooctadecanoyl acp + H + Nicotinamide adenine dinucleotide phosphate reduced → 3R 3 Hydroxyoctadecanoyl acyl carrier protein + NADP+ in the cytoplasm. 3R 3 Hydroxyoctadecanoyl acyl carrier proteinNADP oxidoreductase, encoded by llmg_1784.
- 3R 3 Hydroxyoctadecanoyl acyl carrier protein → trans Octadec 2 enoyl acyl carrier protein + H2O in the cytoplasm. 3R 3 Hydroxyoctadecanoyl acyl carrier protein hydro lyase, encoded by llmg_1781 or llmg_0538.
- trans Octadec 2 enoyl acyl carrier protein ⇌ cis Octadec 2 enoyl acyl carrier protein in the cytoplasm. Fatty acid enoyl isomerase FabM reaction 181, no gene assigned.
- cis Octadec 2 enoyl acyl carrier protein + S Adenosyl L methionine → S Adenosyl L homocysteine + cyclopropanoyl octadecanoyl acyl carrier protein + H in the cytoplasm. cyclopropane fatty acid synthase n180, encoded by llmg_2161.
- trans Octadec 2 enoyl acyl carrier protein + H + Nicotinamide adenine dinucleotide reduced → NAD+ + Octadecanoyl acyl carrier protein in the cytoplasm. Octadecanoyl acyl carrier proteinmalonyl CoA C acyltransferase, encoded by llmg_0539.
- Acetyl_CoA + Maltose → Acetyl_maltose + Coenzyme_A in the cytoplasm. maltose O acetyltransferase, encoded by llmg_0742 or llmg_1709.
- Acetyl_CoA + Spermidine → N1_Acetylspermidine + Coenzyme_A + H in the cytoplasm. Spermidine acetyltransferase (EC 2.3.1.57), encoded by llmg_0879.
- Acetyl_CoA + Spermidine → N8_Acetylspermidine + Coenzyme_A + H in the cytoplasm. Spermidine acetyltransferase N8 (EC 2.3.1.57, 2.6.1.29), encoded by llmg_0879.
- 1 4 Dihydroxy 2 naphthoate + NAD+ + all trans Octaprenyl diphosphate → 2 Demethylmenaquinone 8 + CO2 + Nicotinamide adenine dinucleotide reduced + Diphosphate in the cytoplasm. 1 4 dihydroxy 2 naphthoate octaprenyltransferase, encoded by llmg_0197.
- 2_Oxobutanoate + H + Pyruvate → S 2 Aceto 2 hydroxybutanoate + CO2 in the cytoplasm. 2 aceto 2 hydroxybutanoate synthase (EC 2.2.1.6), encoded by llmg_1309.
- S 2 Aceto 2 hydroxybutanoate + H + Nicotinamide adenine dinucleotide phosphate reduced ⇌ R 2 3 Dihydroxy 3 methylpentanoate + NADP+ in the cytoplasm. ketol acid reductoisomerase 2 Acetolactate (EC 1.1.1.86), encoded by llmg_1277.
- R 2 3 Dihydroxy 3 methylpentanoate → S 3 Methyl 2 oxopentanoate + H2O in the cytoplasm. Dihydroxy acid dehydratase 2 3 dihydroxy 3 methylpentanoate (EC 4.2.1.9), encoded by llmg_1280.
- H + 2 Pyruvate → S 2 Acetolactate + CO2 in the cytoplasm. acetolactate synthase Also catalyzes ACHBS (EC 2.2.1.6), encoded by (llmg_1278 or llmg_1279 or llmg_1276) or llmg_1309.
- S 2 Acetolactate + H → R Acetoin + CO2 in the cytoplasm. acetolactate decarboxylase (EC 4.1.1.5), encoded by llmg_1464 or llmg_1275.
- R Acetoin + NAD+ ⇌ Diacetyl + H + Nicotinamide adenine dinucleotide reduced in the cytoplasm. acetoin dehydrogenase (EC 1.1.1.303), encoded by llmg_1641.
- R 2 3 Dihydroxy 3 methylbutanoate + NADP+ ⇌ S 2 Acetolactate + H + Nicotinamide adenine dinucleotide phosphate reduced in the cytoplasm. ketol acid reductoisomerase 2 3 dihydroxy 3 methylbutanoate (EC 1.1.1.383, 1.1.1.86), encoded by llmg_1277.
- L Aspartate 4 semialdehyde + Pyruvate → 2 3 Dihydrodipicolinate + 2 H2O + H in the cytoplasm. dihydrodipicolinate synthase, encoded by llmg_0874.
- 2 3 Dihydrodipicolinate + H + Nicotinamide adenine dinucleotide phosphate reduced → NADP+ + 2 3 4 5 Tetrahydrodipicolinate in the cytoplasm. dihydrodipicolinate reductase NADPH (EC 1.3.1.26), encoded by llmg_0940.
- H2O + Succinyl_CoA + 2 3 4 5 Tetrahydrodipicolinate → Coenzyme_A + N Succinyl 2 L amino 6 oxoheptanedioate in the cytoplasm. tetrahydropicolinate succinylase (EC 2.3.1.117), encoded by llmg_0291.
- acyl carrier protein + H2O → apoprotein acyl carrier protein + H + Pantetheine 4 phosphate in the cytoplasm. acyl carrier protein phosphodiesterase, encoded by llmg_0397 or llmg_0123.
- Adenosine + H2O + H → Inosine + Ammonium in the cytoplasm. Adenosine deaminase (EC 3.5.4.4), encoded by llmg_1843 or llmg_0299.
- ATP + Deoxycytidine ⇌ ADP + dCMP + H in the cytoplasm. deoxycytidine kinase, encoded by llmg_0762.
- ATP + dCMP ⇌ ADP + dCDP in the cytoplasm. cytidylate kinase dCMP (EC 2.7.4.13, 2.7.4.14, 2.7.4.25), encoded by llmg_0732.
- dCMP + H2O → dUMP + Ammonia in the cytoplasm. dCMP deaminase (EC 3.5.4.12), encoded by llmg_1416.
- dUMP + 5 10 Methylenetetrahydrofolate → 7 8 Dihydrofolate + dTMP in the cytoplasm. thymidylate synthase (EC 2.1.1.45), no gene assigned.
- dUMP + 5 10 Methylenetetrahydrofolate ⇌ 7 8 Dihydrofolate + dTMP in the cytoplasm. thymidylate synthase, encoded by llmg_0964.
- ATP + dUMP → ADP + dUDP in the cytoplasm. uridylate kinase dUMP, encoded by llmg_2285.
- AMP + ATP ⇌ 2 ADP in the cytoplasm. adenylate kinase (EC 2.7.4.3), encoded by llmg_2359.
- AMP + Inorganic_triphosphate ⇌ ADP + Diphosphate in the cytoplasm. adenylate kinase Inorganic triphosphate (EC 2.7.4.3), encoded by llmg_2359.
- N6 Acetyl LL 2 6 diaminoheptanedioate + H2O + H → LL 2 6 Diaminoheptanedioate + Acetate in the cytoplasm. acetyl diaminopimelate deacetylase, encoded by llmg_0292.
- LL 2 6 Diaminoheptanedioate ⇌ meso 2 6 Diaminoheptanedioate in the cytoplasm. diaminopimelate epimerase (EC 5.1.1.7), no gene assigned.
- meso 2 6 Diaminoheptanedioate + H → CO2 + L_Lysine in the cytoplasm. diaminopimelate decarboxylase (EC 4.1.1.20), encoded by llmg_1185.
- Acetate + ATP ⇌ Acetyl_phosphate + ADP in the cytoplasm. acetate kinase (EC 2.7.2.1, 2.7.2.15), encoded by llmg_2288 or llmg_2289.
- N Acetyl D glucosamine 6 phosphate + H2O → Acetate + D Glucosamine 6 phosphate in the cytoplasm. N acetylglucosamine 6 phosphate deacetylase (EC 3.5.1.25), encoded by llmg_1117.
- D_Alanine [extracellular] + H [extracellular] ⇌ D_Alanine [cytoplasm] + H [cytoplasm]. D alanine transport inout via proton symport, encoded by llmg_0375 or llmg_0376.
- 2 D_Alanine + ATP ⇌ ADP + D Alanyl D alanine + H + Phosphate in the cytoplasm. D alanine D alanine ligase reversible, encoded by llmg_0360.
- D Alanyl D alanine + ATP + UDP N acetylmuramoyl L alanyl D glutamyl L lysine → ADP + Phosphate + UDP N acetylmuramoyl L alanyl D glutamyl L lysyl D alanyl D alanine in the cytoplasm. UDP N acetylmuramoyl L alanyl D glutamyl L lysyl D alanyl D alanine synthetase alpha glutamate (EC 6.3.2.10), encoded by llmg_0361.
- UDP N acetylmuramoyl L alanyl D glutamyl L lysyl D alanyl D alanine + Undecaprenyl_phosphate → Undecaprenyl diphospho N acetylmuramoyl L alanyl D glutamyl L lysyl D alanyl D alanine + UMP in the cytoplasm. phospho N acetylmuramoyl pentapeptide transferase alpha glutamate (EC 2.7.8.13), encoded by llmg_1678.
- L_Alanine ⇌ D_Alanine in the cytoplasm. alanine racemase (EC 5.1.1.1), encoded by llmg_1704.
- L_Alanine [extracellular] + H [extracellular] → L_Alanine [cytoplasm] + H [cytoplasm]. L alanine transport in via proton symport, no gene assigned.
- Ethanol + NAD+ ⇌ Acetaldehyde + H + Nicotinamide adenine dinucleotide reduced in the cytoplasm. alcohol dehydrogenase ethanol NAD (EC 1.1.1.1, 1.1.1.71), encoded by llmg_0955 or llmg_2432.
- L_Arginine [extracellular] + ATP [cytoplasm] + H2O [cytoplasm] → ADP [cytoplasm] + L_Arginine [cytoplasm] + H [cytoplasm] + Phosphate [cytoplasm]. L arginine transport via ABC system (EC 3.6.3.21), encoded by llmg_1979 and llmg_1978 and llmg_0535.
- L_Arginine [extracellular] + H [extracellular] → L_Arginine [cytoplasm] + H [cytoplasm]. L arginine transport in via proton symport, no gene assigned.
- L_Asparagine [extracellular] + H [extracellular] → L_Asparagine [cytoplasm] + H [cytoplasm]. L asparagine transport in via proton symport, no gene assigned.
- L_Aspartate [extracellular] + H [extracellular] → L_Aspartate [cytoplasm] + H [cytoplasm]. L aspartate transport in via proton symport, no gene assigned.
- ATP + H2O → ADP + H + Phosphate in the cytoplasm. ATP maintenance requirment (EC 3.6.1.15, 3.6.1.3, 3.6.1.5), no gene assigned.
- ADP [cytoplasm] + 3 H [extracellular] + Phosphate [cytoplasm] ⇌ ATP [cytoplasm] + H2O [cytoplasm] + 2 H [cytoplasm]. ATP synthase three protons for one ATP, encoded by llmg_1945 and llmg_1946 and llmg_1947 and llmg_1948 and llmg_1949 and llmg_1950 and llmg_1951 and llmg_1952.
- cellobiose + H2O → 2 D_Glucose in the extracellular. beta glucosidase cellobiose, encoded by llmg_0190.
- ATP + CO2 + Ammonium → ADP + Carbamoyl_phosphate + 2 H in the cytoplasm. Carbamate kinase, no gene assigned.
- Chitin + H2O → N Acetyl D glucosamine in the cytoplasm. chitinase intracellular, encoded by llmg_2199.
- 2 Carboxy 2 5 dihydro 5 oxofuran 2 acetate → 5 Oxo 4 5 dihydrofuran 2 acetate + CO2 + H in the cytoplasm. 4 carboxymuconolactone decarboxylase (EC 4.1.1.44), encoded by llmg_2230 or llmg_0970.
- Coproporphyrinogen_III + 2 H + O2 → 2 CO2 + 2 H2O + Protoporphyrinogen_IX in the cytoplasm. coproporphyrinogen oxidase (EC 1.3.3.3), encoded by llmg_1418.
- Cytosine + H2O + H → Ammonium + Uracil in the cytoplasm. Cytosine deaminase (EC 3.5.4.1), encoded by llmg_1843.
- alpha D Ribose 5 phosphate + Uracil → H2O + Pseudouridine 5 phosphate in the cytoplasm. pseudouridylate synthase, encoded by llmg_0462 or llmg_1431 or llmg_2518 or llmg_0384 or llmg_1524 or llmg_2396 or llmg_1194.
- alpha D Ribose 5 phosphate + Uracil ⇌ H2O + Pseudouridine 5 phosphate in the cytoplasm. yUMP synthetase, encoded by llmg_0462 or llmg_1431 or llmg_2518 or llmg_0384 or llmg_1524 or llmg_2396 or llmg_1194.
- Phosphate + Uridine ⇌ alpha D Ribose 1 phosphate + Uracil in the cytoplasm. pyrimidine nucleoside phosphorylase uracil, encoded by llmg_1720.
- alpha D Ribose 1 phosphate ⇌ alpha D Ribose 5 phosphate in the cytoplasm. phosphopentomutase (EC 5.4.2, 5.4.2.2, 5.4.2.7), encoded by llmg_1601.
- ATP + alpha D Ribose 5 phosphate ⇌ AMP + H + 5 Phospho alpha D ribose 1 diphosphate in the cytoplasm. phosphoribosylpyrophosphate synthetase (EC 2.7.6.1), encoded by llmg_1743 or llmg_2046.
- Adenine + 5 Phospho alpha D ribose 1 diphosphate → AMP + Diphosphate in the cytoplasm. adenine phosphoribosyltransferase (EC 2.4.2.7, 2.4.2.8), encoded by llmg_0607.
- ATP + 5 Phospho alpha D ribose 1 diphosphate → Diphosphate + 1 5 Phosphoribosyl ATP in the cytoplasm. ATP phosphoribosyltransferase (EC 2.4.2.17), encoded by llmg_1296.
- H2O + 1 5 Phosphoribosyl ATP → H + Diphosphate + 1 5 Phosphoribosyl AMP in the cytoplasm. phosphoribosyl ATP pyrophosphatase (EC 3.6.1.31), encoded by llmg_1289.
- H2O + H + 1 5 Phosphoribosyl AMP → 1 5 Phosphoribosyl 5 5 phosphoribosylamino methylideneaminoimidazole 4 carboxamide in the cytoplasm. phosphoribosyl AMP cyclohydrolase (EC 3.5.4.19), encoded by llmg_1289.
- 1 5 Phosphoribosyl 5 5 phosphoribosylamino methylideneaminoimidazole 4 carboxamide ⇌ 5 5 phospho 1 deoxyribulos 1 ylamino methylideneamino 1 5 phosphoribosyl imidazole 4 carboxamide in the cytoplasm. 1 5 phosphoribosyl 5 5 phosphoribosylamino methylideneamino imidazole 4 carboxamide isomerase (EC 5.3.1.16), encoded by llmg_1291.
- Guanine + 5 Phospho alpha D ribose 1 diphosphate → GMP + Diphosphate in the cytoplasm. guanine phosphoribosyltransferase (EC 2.4.2.22, 2.4.2.7, 2.4.2.8), encoded by llmg_0993 or llmg_0020.
- Hypoxanthine + 5 Phospho alpha D ribose 1 diphosphate → IMP + Diphosphate in the cytoplasm. hypoxanthine phosphoribosyltransferase Hypoxanthine (EC 2.4.2.8), encoded by llmg_0993 or llmg_0020.
- H + Nicotinate + 5 Phospho alpha D ribose 1 diphosphate → Nicotinate D ribonucleotide + Diphosphate in the cytoplasm. NAPRTase (EC 2.4.2.11), encoded by llmg_1472.
- ATP + H + Nicotinate D ribonucleotide → Deamino_NAD + Diphosphate in the cytoplasm. nicotinate nucleotide adenylyltransferase, encoded by llmg_0236 or llmg_1473.
- Orotidine 5 phosphate + Diphosphate ⇌ Orotate + 5 Phospho alpha D ribose 1 diphosphate in the cytoplasm. orotate phosphoribosyltransferase (EC 2.4.2.10), encoded by llmg_1509.
- S Dihydroorotate + O2 ⇌ Hydrogen_peroxide + Orotate in the cytoplasm. dihydoorotic acid dehydrogenase, encoded by (llmg_1105 and llmg_1106) or llmg_0952.
- 2 Reduced_glutathione + Hydrogen_peroxide → Oxidized_glutathione + 2 H2O in the cytoplasm. glutathione peroxidase, encoded by llmg_1088. Closed in the default model.
- Hydrogen_peroxide + H + Nicotinamide adenine dinucleotide reduced → 2 H2O + NAD+ in the cytoplasm. NADH peroxidase, encoded by llmg_0408. Closed in the default model.
- S Dihydroorotate + NAD+ ⇌ H + Nicotinamide adenine dinucleotide reduced + Orotate in the cytoplasm. dihydoorotic acid dehydrogenase NAD, encoded by llmg_1105 and llmg_1106. Closed in the default model.
- 5 Phospho alpha D ribose 1 diphosphate + Uracil → Diphosphate + UMP in the cytoplasm. uracil phosphoribosyltransferase (EC 2.4.2.9), encoded by llmg_2176.
- 5 Phospho alpha D ribose 1 diphosphate + Xanthine → Diphosphate + Xanthosine 5 phosphate in the cytoplasm. xanthine phosphoribosyltransferase (EC 2.4.2.22, 2.4.2.8), encoded by llmg_1346.
- Cytosine + alpha D Ribose 1 phosphate → Cytidine + Phosphate in the cytoplasm. pyrimidine nucleoside phosphorylase cytosine (EC 2.4.2.2), encoded by llmg_1060.
- Cytidine + H2O + H → Ammonium + Uridine in the cytoplasm. cytidine deaminase (EC 3.5.4.5), encoded by llmg_1063.
- ATP + Uridine → ADP + H + UMP in the cytoplasm. uridine kinase ATPUridine (EC 2.7.1.213, 2.7.1.48), encoded by llmg_0762.
- GTP + Uridine → GDP + H + UMP in the cytoplasm. uridine kinase GTPUridine (EC 2.7.1.48), encoded by llmg_0762.
- ITP + Uridine → H + IDP + UMP in the cytoplasm. uridine kinase ITPUridine (EC 2.7.1.48), encoded by llmg_0762.
- ATP + Cytidine → ADP + CMP + H in the cytoplasm. cytidine kinase ATP (EC 2.7.1.213, 2.7.1.48), encoded by llmg_0762.
- Cytidine + GTP → CMP + GDP + H in the cytoplasm. cytidine kinase GTP (EC 2.7.1.213, 2.7.1.48), encoded by llmg_0762.
- Cytidine + ITP → CMP + H + IDP in the cytoplasm. cytidine kinase ITP, encoded by llmg_0762.
- Cytosine + alpha D Ribose 1 phosphate ⇌ Cytidine + Phosphate in the cytoplasm. pyrimidine nucleoside phosphorylase cytosine, encoded by llmg_1060.
- Phosphate + Pyrimidine_nucleoside ⇌ Pyrimidine + alpha D Ribose 1 phosphate in the cytoplasm. pyrimidine nucleoside phosphorylase pyrimidine nucleoside, encoded by llmg_1060.
- ATP + Ammonium + UTP → ADP + CTP + 2 H + Phosphate in the cytoplasm. CTP synthase NH3, encoded by llmg_0467.
- L_Cystathionine + H2O → 2_Oxobutanoate + L_Cysteine + Ammonium in the cytoplasm. cystathionine g lyase (EC 4.4.1.1), encoded by llmg_1776.
- L_Cysteine [extracellular] + H [extracellular] → L_Cysteine [cytoplasm] + H [cytoplasm]. L cysteine transport in via proton symport, no gene assigned.
- ATP + Deoxyadenosine → ADP + dAMP + H in the cytoplasm. deoxyadenosine kinase (EC 2.7.1.145, 2.7.1.74, 2.7.1.76), encoded by llmg_1333 or llmg_0480.
- Deoxycytidine + H2O + H → Deoxyuridine + Ammonium in the cytoplasm. deoxycytidine deaminase (EC 3.5.4.5), encoded by llmg_1063.
- ATP + Deoxyguanosine → ADP + dGMP + H in the cytoplasm. deoxyguanosine kinase (EC 2.7.1.113, 2.7.1.145, 2.7.1.74), encoded by llmg_0480 or llmg_1333.
- R 2 3 Dihydroxy 3 methylbutanoate → 3 Methyl 2 oxobutanoate + H2O in the cytoplasm. dihydroxy acid dehydratase 2 3 dihydroxy 3 methylbutanoate (EC 4.2.1.9), encoded by llmg_1280.
- ATP + Deoxyinosine → ADP + dIMP in the cytoplasm. deoxyinosine kinase, encoded by llmg_0480.
- 1.37 ATP + 0.32 dATP + 0.18 dCTP + 0.18 dGTP + 0.32 dTTP + 1.37 H2O → 0.01 DNA composition lactis specific + 1.37 ADP + 1.37 H + 1.37 Phosphate + Diphosphate in the cytoplasm. DNA synthesis LLA specific, no gene assigned.
- ATP + Dephospho_CoA → ADP + Coenzyme_A + H in the cytoplasm. dephospho CoA kinase (EC 2.7.1.24), encoded by llmg_0630.
- ATP + Deoxyribose → 2 Deoxy D ribose 5 phosphate + ADP + H in the cytoplasm. Deoxyribokinase (EC 2.7.1.15), encoded by llmg_0785.
- N Formyl L methionine + H2O → Formate + L_Methionine in the cytoplasm. formylmethionine deformylase (EC 3.5.1.31), encoded by llmg_0532.
- L Glutamate 5 phosphate + H + Nicotinamide adenine dinucleotide phosphate reduced → L Glutamate 5 semialdehyde + NADP+ + Phosphate in the cytoplasm. glutamate 5 semialdehyde dehydrogenase (EC 1.2.1.41), encoded by llmg_0886.
- L Glutamate 5 semialdehyde ⇌ 1 Pyrroline 5 carboxylate + H2O + H in the cytoplasm. L glutamate 5 semialdehyde dehydratase spontaneous, no gene assigned.
- 1 Pyrroline 5 carboxylate + 2 H + Nicotinamide adenine dinucleotide phosphate reduced → NADP+ + L_Proline in the cytoplasm. pyrroline 5 carboxylate reductase (EC 1.5.1.2), encoded by llmg_2077.
- D_Galactose ⇌ alpha D galactose in the cytoplasm. aldose 1 epimerase, encoded by llmg_2236.
- alpha D galactose + ATP → ADP + alpha D Galactose 1 phosphate + H in the cytoplasm. galactokinase, encoded by llmg_2235.
- alpha D Galactose 1 phosphate + H + UTP ⇌ Diphosphate + UDPgalactose in the cytoplasm. galactose 1 phosphate uridylyltransferase (EC 2.7.7.10, 2.7.7.64), encoded by llmg_2234.
- ATP + D_Gluconate → 6 Phospho D gluconate + ADP + H in the cytoplasm. gluconokinase (EC 2.7.1.12), encoded by llmg_2468.
- 6 Phospho D gluconate + NADP+ → CO2 + Nicotinamide adenine dinucleotide phosphate reduced + D Ribulose 5 phosphate in the cytoplasm. phosphogluconate dehydrogenase, encoded by llmg_2469 or llmg_0586.
- D Ribulose 5 phosphate → 3 4 dihydroxy 2 butanone 4 phosphate + Formate + H in the cytoplasm. 3 4 Dihydroxy 2 butanone 4 phosphate (EC 4.1.99.12), encoded by llmg_1530.
- 4 1 D Ribitylamino 5 aminouracil + 3 4 dihydroxy 2 butanone 4 phosphate → 6 7 Dimethyl 8 1 D ribityl lumazine + 2 H2O + Phosphate in the cytoplasm. riboflavin synthase (EC 2.5.1.78, 2.5.1.9), encoded by llmg_1531.
- 2 6 7 Dimethyl 8 1 D ribityl lumazine → 4 1 D Ribitylamino 5 aminouracil + Riboflavin in the cytoplasm. riboflavin synthase (EC 2.5.1.9), encoded by llmg_1529.
- H + Nicotinamide adenine dinucleotide phosphate reduced + Riboflavin → NADP+ + Reduced_riboflavin in the cytoplasm. flavin reductase (EC 1.5.1.30, 1.5.1.41), encoded by llmg_0559.
- ATP + Riboflavin → ADP + flavin_mononucleotide + H in the cytoplasm. riboflavin kinase (EC 2.7.1.26), encoded by llmg_1430.
- ATP + flavin_mononucleotide + H → FAD + Diphosphate in the cytoplasm. FMN adenylyltransferase (EC 2.7.7.2), encoded by llmg_1430.
- D Ribulose 5 phosphate ⇌ D Xylulose 5 phosphate in the cytoplasm. ribulose 5 phosphate 3 epimerase (EC 5.1.3.1), encoded by llmg_0957 or llmg_2190.
- sn Glycero 3 phosphocholine + H2O → Choline + sn Glycerol 3 phosphate + H in the cytoplasm. Glycerophosphodiester phosphodiesterase sn Glycero 3 phosphocholine (EC 3.1.4.2, 3.1.4.46), encoded by llmg_2272 or llmg_0076.
- sn Glycero 3 phosphoethanolamine + H2O → Ethanolamine + sn Glycerol 3 phosphate + H in the cytoplasm. Glycerophosphodiester phosphodiesterase Glycerophosphoethanolamine (EC 3.1.4.2, 3.1.4.46), encoded by llmg_2272 or llmg_0076.
- Glycerophosphoserine + H2O → sn Glycerol 3 phosphate + H + L_Serine in the cytoplasm. Glycerophosphodiester phosphodiesterase Glycerophosphoserine (EC 3.1.4.46), encoded by llmg_2272 or llmg_0076.
- Glycerophosphoglycerol + H2O → sn Glycerol 3 phosphate + Glycerol + H in the cytoplasm. Glycerophosphodiester phosphodiesterase Glycerophosphoglycerol (EC 3.1.4.46), encoded by llmg_2272 or llmg_0076.
- sn Glycero 3 phospho 1 inositol + H2O → sn Glycerol 3 phosphate + H + myo_Inositol in the cytoplasm. Glycerophosphodiester phosphodiesterase Glycerophosphoinositol (EC 3.1.4.44), encoded by llmg_2272 or llmg_0076.
- GTP + 3 H2O → 2 5 Diamino 6 hydroxy 4 5 phosphoribosylamino pyrimidine + Formate + 2 H + Diphosphate in the cytoplasm. GTP cyclohydrolase II, encoded by llmg_1530.
- 2 5 Diamino 6 hydroxy 4 5 phosphoribosylamino pyrimidine + H2O + H → 5 Amino 6 5 phosphoribosylamino uracil + Ammonium in the cytoplasm. diaminohydroxyphosphoribosylaminopyrimidine deaminase, encoded by llmg_1532.
- 5 Amino 6 5 phosphoribosylamino uracil + H + Nicotinamide adenine dinucleotide phosphate reduced → 5 Amino 6 5 phosphoribitylamino uracil + NADP+ in the cytoplasm. 5 amino 6 5 phosphoribosylamino uracil reductase (EC 1.1.1.193), encoded by llmg_1532.
- ATP + GTP → AMP + Guanosine 3 diphosphate 5 triphosphate + H in the cytoplasm. GTP diphosphokinase (EC 2.7.6.5), encoded by llmg_0382 or llmg_0113.
- D_Glucuronate ⇌ D_Fructuronate in the cytoplasm. glucuronate isomerase D glucuronate (EC 5.3.1.12), encoded by llmg_0862.
- D_Mannonate + NAD+ ⇌ D_Fructuronate + H + Nicotinamide adenine dinucleotide reduced in the cytoplasm. Mannonate oxidoreductase (EC 1.1.1.57), encoded by llmg_0858.
- D_Galacturonate ⇌ D_Tagaturonate in the cytoplasm. glucuronate isomerase D galacturonate (EC 5.3.1.12), encoded by llmg_0862.
- CO2 + H2O ⇌ H + Bicarbonate in the cytoplasm. carbonate dehydratase HCO3 equilibration reaction (EC 4.2.1.1), no gene assigned.
- S Adenosyl L methionine + L_Homocysteine → S Adenosyl L homocysteine + H + L_Methionine in the cytoplasm. homocysteine S methyltransferase (EC 2.1.1, 2.1.1.10), encoded by llmg_1681.
- 3 Hydroxy 2 methylpropanoate + NAD+ → 2 Methyl 3 oxopropanoate + H + Nicotinamide adenine dinucleotide reduced in the cytoplasm. 3 hydroxyisobutyrate dehydrogenase, encoded by llmg_2494.
- L_Homoserine + NADP+ ⇌ L Aspartate 4 semialdehyde + H + Nicotinamide adenine dinucleotide phosphate reduced in the cytoplasm. homoserine dehydrogenase NADPH (EC 1.1.1.3), encoded by llmg_1332.
- ATP + L_Homoserine → ADP + H + O Phospho L homoserine in the cytoplasm. homoserine kinase (EC 2.7.1.39), encoded by llmg_1331.
- L_Homoserine + Succinyl_CoA → Coenzyme_A + O Succinyl L homoserine in the cytoplasm. homoserine O succinyltransferase (EC 2.3.1.46), encoded by llmg_2182.
- H [extracellular] + L_Isoleucine [extracellular] → H [cytoplasm] + L_Isoleucine [cytoplasm]. L isoleucine transport in via proton symport, no gene assigned. Closed in the default model.
- Isopentenyl_diphosphate ⇌ Dimethylallyl_diphosphate in the cytoplasm. isopentenyl diphosphate D isomerase (EC 5.3.3.2), encoded by llmg_0428.
- 3 Carboxy 2 hydroxy 4 methylpentanoate ⇌ 2_Isopropylmaleate + H2O in the cytoplasm. 3 isopropylmalate dehydratase (EC 4.2.1.33), encoded by llmg_1282 and llmg_1284.
- 2_Isopropylmaleate + H2O ⇌ 3 Carboxy 3 hydroxy 4 methylpentanoate in the cytoplasm. 2 isopropylmalate hydratase (EC 4.2.1.33), encoded by llmg_1282 and llmg_1284.
- H [extracellular] + L_Leucine [extracellular] → H [cytoplasm] + L_Leucine [cytoplasm]. L leucine transport in via proton symport, no gene assigned. Closed in the default model.
- H + L_Malate → CO2 + L_Lactate in the cytoplasm. malolactic enzyme, encoded by llmg_1638.
- ATP [cytoplasm] + H2O [cytoplasm] + Maltose [extracellular] → ADP [cytoplasm] + H [cytoplasm] + Maltose [cytoplasm] + Phosphate [cytoplasm]. maltose transport via ABC system (EC 3.6.3.19), encoded by llmg_0737 and llmg_0738 and llmg_0739.
- Maltose + Maltotriose → D_Glucose + Maltotetraose in the cytoplasm. Amylomaltase maltotriose (EC 2.4.1.25), encoded by llmg_1875.
- ATP + D_Glucose → ADP + D Glucose 6 phosphate + H in the cytoplasm. hexokinase D glucoseATP (EC 2.7.1.1, 2.7.1.2), encoded by llmg_2299.
- D Glucose 6 phosphate + NADP+ ⇌ 6 phospho D glucono 1 5 lactone + H + Nicotinamide adenine dinucleotide phosphate reduced in the cytoplasm. glucose 6 phosphate dehydrogenase, encoded by llmg_2499.
- 6 phospho D glucono 1 5 lactone + H2O → 6 Phospho D gluconate + H in the cytoplasm. 6 phosphogluconolactonase (EC 3.1.1.31), encoded by llmg_2431.
- D Glucose 6 phosphate ⇌ beta D glucose 6 phosphate in the cytoplasm. Glucose 6 phosphate isomerase (EC 5.1.3.15, 5.3.1.9), encoded by llmg_2448.
- beta D glucose 6 phosphate ⇌ beta D Glucose 1 phosphate in the cytoplasm. b phosphoglucomutase (EC 5.4.2.6), encoded by llmg_0456.
- Maltose + Phosphate ⇌ beta D Glucose 1 phosphate + D_Glucose in the cytoplasm. maltose phosphorylase, encoded by llmg_0745 or llmg_0455.
- D_Glucose ⇌ D_Fructose in the cytoplasm. xylose isomerase (EC 5.3.1.5), encoded by llmg_1002.
- ATP + D_Fructose → ADP + D Fructose 6 phosphate + H in the cytoplasm. fructokinase, encoded by llmg_1006.
- D Glucose 1 phosphate ⇌ D Glucose 6 phosphate in the cytoplasm. phosphoglucomutase (EC 5.4.2.2, 5.4.2.5, 5.4.2.8), encoded by llmg_0451.
- Maltose + Maltotetraose → D_Glucose + Maltopentaose in the cytoplasm. Amylomaltase maltotetraose (EC 2.4.1.25), encoded by llmg_1875.
- Maltose + Maltopentaose → D_Glucose + Maltohexaose in the cytoplasm. Amylomaltase maltopentaose (EC 2.4.1.25), encoded by llmg_1875.
- Maltose + Maltohexaose → D_Glucose + Maltoheptaose in the cytoplasm. Amylomaltase maltohexaose (EC 2.4.1.25), encoded by llmg_1875.
- H2O + Maltose → 2 D_Glucose in the cytoplasm. alpha glucosidase (EC 3.2.1.20), encoded by llmg_0744.
- 5_Methyltetrahydrofolate + L_Homocysteine → H + L_Methionine + 5 6 7 8 Tetrahydrofolate in the cytoplasm. methionine synthase (EC 2.1.1.13), no gene assigned.
- ATP [cytoplasm] + H2O [cytoplasm] + L_Methionine [extracellular] → ADP [cytoplasm] + H [cytoplasm] + L_Methionine [cytoplasm] + Phosphate [cytoplasm]. L methionine transport via ABC system, encoded by (llmg_0342 and llmg_0341 and llmg_0338) or (llmg_0342 and llmg_0341 and llmg_0336) or (llmg_0342 and llmg_0341 and llmg_0335) or (llmg_0342 and llmg_0341 and llmg_0340).
- H2O + 1D myo Inositol 1 phosphate → myo_Inositol + Phosphate in the cytoplasm. myo inositol 1 phosphatase (EC 3.1.3.25), encoded by llmg_0516.
- ATP + NAD+ → ADP + H + NADP+ in the cytoplasm. NAD kinase (EC 2.7.1.23), encoded by llmg_0383.
- H2O + NAD+ → ADPribose + H + Nicotinamide in the cytoplasm. NAD nucleosidase (EC 3.2.2.5, 3.2.2.6, 3.5.1.-), no gene assigned.
- ADPribose + H2O → AMP + 2 H + alpha D Ribose 5 phosphate in the cytoplasm. ADPribose diphosphatase (EC 3.6.1.13), encoded by llmg_2075 or llmg_2149.
- H2O + Nicotinamide ⇌ Nicotinate + Ammonium in the cytoplasm. nicotinamidase reversible, encoded by llmg_0277.
- NMN [extracellular] → NMN [cytoplasm]. NMN permease, encoded by llmg_1719.
- ATP + H + NMN → NAD+ + Diphosphate in the cytoplasm. nicotinamide nucleotide adenylyltransferase (EC 2.7.7.1, 2.7.7.18), encoded by llmg_0236 or llmg_1473.
- H + Nicotinamide adenine dinucleotide reduced + O2 → Hydrogen_peroxide + NAD+ in the cytoplasm. NADH oxidase H2O2 forming, encoded by llmg_1770 or llmg_0408.
- 2 H + 2 Nicotinamide adenine dinucleotide reduced + O2 → 2 H2O + 2 NAD+ in the cytoplasm. NADH oxidase H2O forming, encoded by llmg_0408 or llmg_1770. Closed in the default model.
- H + Orotidine 5 phosphate → CO2 + UMP in the cytoplasm. orotidine 5 phosphate decarboxylase (EC 4.1.1.23), encoded by llmg_1107.
- ATP + D Tagatose 6 phosphate → ADP + H + D Tagatose 1 6 biphosphate in the cytoplasm. Phosphofructokinase (EC 2.7.1.11, 2.7.1.144, 2.7.1.56), encoded by llmg_1569.
- 3 Phospho D glycerate + NAD+ → 3_Phosphohydroxypyruvate + H + Nicotinamide adenine dinucleotide reduced in the cytoplasm. phosphoglycerate dehydrogenase (EC 1.1.1.95), encoded by llmg_0566 or llmg_2242.
- 6 Phospho beta D glucosyl 1 4 D glucose + H2O → D Glucose 6 phosphate + D_Glucose in the cytoplasm. 6 phospho beta glucosidase, encoded by llmg_0441 or llmg_1738.
- 4 Amino 2 methyl 5 phosphomethylpyrimidine + ATP → 2 Methyl 4 amino 5 hydroxymethylpyrimidine diphosphate + ADP in the cytoplasm. phosphomethylpyrimidine kinase (EC 2.7.4.7), encoded by llmg_0463 or llmg_1217.
- 2 Methyl 4 amino 5 hydroxymethylpyrimidine diphosphate + 4 Methyl 5 2 phosphoethyl thiazole + H → Diphosphate + Thiamin_monophosphate in the cytoplasm. thiamine phosphate diphosphorylase (EC 2.5.1.3), encoded by llmg_1218.
- ATP + Thiamin_monophosphate ⇌ ADP + Thiamine_diphosphate in the cytoplasm. thiamine phosphate kinase, no gene assigned.
- H [extracellular] + R Pantothenate [extracellular] ⇌ H [cytoplasm] + R Pantothenate [cytoplasm]. Pantothenate reversible transport via proton symport, no gene assigned.
- H2O + Diphosphate → H + 2 Phosphate in the cytoplasm. inorganic diphosphatase (EC 3.6.1.1), encoded by llmg_1996.
- ATP [cytoplasm] + H2O [cytoplasm] + Diphosphate [extracellular] → ADP [cytoplasm] + H [cytoplasm] + Phosphate [cytoplasm] + Diphosphate [cytoplasm]. diphosphate transport in via ABC system, encoded by llmg_1896 and llmg_1897 and llmg_1898 and llmg_1899 and llmg_1900 and llmg_1901.
- NAD+ + Prephenate → 3 4 Hydroxyphenyl pyruvate + CO2 + Nicotinamide adenine dinucleotide reduced in the cytoplasm. prephenate dehydrogenase (EC 1.3.1.12), encoded by llmg_1927.
- H + Prephenate → CO2 + H2O + Phenylpyruvate in the cytoplasm. prephenate dehydratase (EC 4.2.1.51, 4.2.1.91), encoded by llmg_1924.
- Farnesyl_diphosphate + 4 Isopentenyl_diphosphate → all trans Heptaprenyl diphosphate + 4 Diphosphate in the cytoplasm. prenyl transferase, encoded by llmg_0196.
- Phosphoenolpyruvate + Shikimate 5 phosphate ⇌ 5 O 1 Carboxyvinyl 3 phosphoshikimate + Phosphate in the cytoplasm. 3 phosphoshikimate 1 carboxyvinyltransferase (EC 2.5.1.19), encoded by llmg_1926.
- 5 O 1 Carboxyvinyl 3 phosphoshikimate → Chorismate + Phosphate in the cytoplasm. chorismate synthase (EC 4.2.3.5), encoded by llmg_1934.
- Chorismate ⇌ Isochorismate in the cytoplasm. isochorismate synthase (EC 5.4.4.2), encoded by llmg_1828.
- H2O + Salicin 6 phosphate → 2 Hydroxymethyl phenol + D Glucose 6 phosphate in the cytoplasm. Salicin 6 phosphate glucohydrolase (EC 3.2.1.86), encoded by llmg_0441.
- 2 H + 2 Superoxide → Hydrogen_peroxide + O2 in the cytoplasm. superoxide dismutase, encoded by llmg_0429.
- H2O + Sucrose 6 phosphate → Phosphate + Sucrose in the cytoplasm. sucrose 6 phosphate hydrolase, no gene assigned.
- H2O + Sucrose → D_Fructose + D_Glucose in the cytoplasm. alpha glucoside glucohydrolase, encoded by llmg_0744.
- GTP + Thymidine → dTMP + GDP + H in the cytoplasm. thymidine kinase GTPThymidine, encoded by llmg_0555.
- Phosphate + Thymidine ⇌ 2 Deoxy D ribose 1 phosphate + Thymine in the cytoplasm. thymidine phosphorylase (EC 2.4.2.2, 2.4.2.4), encoded by llmg_1060.
- H + Nicotinamide adenine dinucleotide phosphate reduced + Oxidized_thioredoxin → NADP+ + Reduced_thioredoxin in the cytoplasm. thioredoxin reductase NADPH (EC 1.6.4.5, 1.8.1.9), encoded by llmg_1588 or llmg_0776.
- H2O + alpha alpha Trehalose 6 phosphate → D Glucose 6 phosphate + D_Glucose in the cytoplasm. trehalose 6 phosphate hydrolase (EC 3.2.1.122, 3.2.1.93), encoded by llmg_0741.
- Farnesyl_diphosphate + 8 Isopentenyl_diphosphate → 8 Diphosphate + Undecaprenyl_diphosphate in the cytoplasm. Undecaprenyl diphosphate synthase (EC 2.5.1, 2.5.1.31, 2.5.1.), encoded by llmg_1110 and llmg_2415.
- ATP + Undecaprenol → ADP + H + Undecaprenyl_phosphate in the cytoplasm. undecaprenol kinase, encoded by llmg_2476.
- H [extracellular] + L_Valine [extracellular] → H [cytoplasm] + L_Valine [cytoplasm]. L valine transport in via proton symport, no gene assigned. Closed in the default model.
- D_Xylose ⇌ D_Xylulose in the cytoplasm. xylose isomerase (EC 5.3.1.5), encoded by llmg_1002.
- ATP [cytoplasm] + H2O [cytoplasm] + Zinc [extracellular] → ADP [cytoplasm] + H [cytoplasm] + Phosphate [cytoplasm] + Zinc [cytoplasm]. zinc transport in via ABC system, encoded by llmg_2398 and llmg_2399 and llmg_2400.
- D Glucose 1 phosphate + H + UTP ⇌ Diphosphate + UDPglucose in the cytoplasm. UTP glucose 1 phosphate uridylyltransferase, encoded by llmg_1113.
- H2O + 2 NAD+ + UDPglucose ⇌ 3 H + 2 Nicotinamide adenine dinucleotide reduced + UDP D glucuronate in the cytoplasm. UDPglucose 6 dehydrogenase (EC 1.1.1.22), encoded by llmg_1616.
- Glycogen + Phosphate → D Glucose 1 phosphate in the cytoplasm. glycogen phosphorylase, encoded by llmg_1869 and llmg_1871.
- ATP + D Glucose 1 phosphate + H → ADPglucose + Diphosphate in the cytoplasm. glucose 1 phosphate adenylyltransferase (EC 2.7.7.27), encoded by llmg_1874 and llmg_1873.
- ADPglucose → ADP + Glycogen + H in the cytoplasm. glycogen synthase ADPGlc (EC 2.4.1.21), encoded by llmg_1872 and llmg_0158.
Boundary reactions, extracellular, leaves the system: 2 Aminoethyl phosphonate; 2 hydroxy 3 methyl butanoate; 2 hydroxy 3 methyl pentanoate; L 2 hydroxyisocaproate; 2 methyl butanoic acid; 2_Methylbutanal; 2 methylpropanoic acid; 3 methylbutanoic acid; 3_methylbutanal; 4_Aminobutanoate; Acetate; Acetaldehyde; N Acetyl D galactosamine; N Acetyl D glucosamine; N Acetyl D mannosamine; R Acetoin; 2_Oxoglutarate; D_Alanine; L_Asparagine; R R 2 3 Butanediol; Benzaldehyde; cellobiose; Methanethiol; Choline; Citrate; Dihydroxyacetone; Diacetyl; Deoxyribose; Ethanol; Folate; Formate; D_Fructose; D_Galactose; Galactitol; Glycolaldehyde; D_Gluconate; L_Glutamine; Glycine_betaine; sn Glycerol 3 phosphate; Glycerol; Hydrogen_sulfide; Hypoxanthine; L_Lactate; Lactose; L_Malate; Maltose; D_Mannose; D_Methionine; D_Mannitol; NMN; O2; L_Ornithine; Phenylacetaldehyde; Phenylethyl_alcohol; Diphosphate; Putrescine; Pyruvate; D_Ribose; D_Sorbitol; D_Serine; Sulfate; Spermidine; Succinate; Sucrose; Trehalose.
Boundary reactions, extracellular, both ways: 4_Aminobenzoate; Adenine; L_Aspartate; CO2; Fe2; Fe3; Guanine; H2O; H; L_Histidine; Inosine; Mn2; Nicotinate; Ammonium; Orotate; L_Phenylalanine; Phosphate; R Pantothenate; L_Proline; Riboflavin; Thiamin; Thymidine; Uracil; Xanthine; Zinc.
Boundary reactions, extracellular, enters the system: L_Alanine; L_Arginine; L_Cysteine; D_Glucose; L_Glutamate; Glycine; L_Isoleucine; L_Leucine; L_Lysine; L_Methionine; L_Serine; L_Threonine; L_Tryptophan; L_Tyrosine; L_Valine.

Subsystem: Exchange